Exchange in an organism or community that the file does not name (part 2 of 4)
Subsystem of fixed_genes_model (marichards/Dvh_Model), a genome-scale metabolic model of an organism or community that the file does not name. It holds 962 reactions.

- 2-Aceto-2-hydroxybutanoate <-> (R)-3-Hydroxy-3-methyl-2-oxopentanoate in the cytosol. (S)-2-Aceto-2-hydroxybutanoate:NADP+ oxidoreductase (isomerizing) (EC 1.1.1.86, 5.4.99.3), no gene assigned.
- NADP + 2,3-Dihydroxy-3-methylvalerate <-> NADPH + H+ + (R)-3-Hydroxy-3-methyl-2-oxopentanoate in the cytosol. (R)-2,3-Dihydroxy-3-methylpentanoate:NADP+ oxidoreductase (EC 1.1.1.86), no gene assigned.
- Chorismate -> Prephenate in the cytosol. Chorismate pyruvatemutase (EC 5.4.99.5), no gene assigned.
- Prephenate + NADP -> NADPH + p-hydroxyphenylpyruvate + CO2 in the cytosol. Prephenate:NADP+ oxidoreductase(decarboxylating) (EC 1.3.1.13), no gene assigned.
- H+ + Prephenate -> Phenylpyruvate + H2O + CO2 in the cytosol. Prephenate hydro-lyase (decarboxylating) (EC 4.2.1.51, 4.2.1.91), no gene assigned.
- Prephenate + NAD -> p-hydroxyphenylpyruvate + NADH + CO2 in the cytosol. Prephenate:NAD+ oxidoreductase(decarboxylating) (EC 1.3.1.12), no gene assigned.
- 2-Phospho-D-glycerate <-> H2O + Phosphoenolpyruvate in the cytosol. 2-Phospho-D-glycerate hydro-lyase (EC 4.2.1.11), no gene assigned.
- H2O + Phosphoenolpyruvate + N-Acetyl-D-mannosamine -> Phosphate + H+ + Neu5Ac in the cytosol. N-Acetylneuraminate pyruvate-lyase (pyruvate-phosphorylating) (EC 2.5.1.56, 4.1.3.19), no gene assigned.
- CTP + Neu5Ac -> CMP-N-acetylneuraminate + PPi in the cytosol. CTP:N-acylneuraminate cytidylyltransferase (EC 2.7.7.43), no gene assigned.
- H2O + Phosphoenolpyruvate + D-Arabinose5-phosphate -> Phosphate + 3-Deoxy-D-manno-octulosonate8-phosphate + H+ in the cytosol. 2-Dehydro-3-deoxy-D-octonate-8-phosphate (EC 2.5.1.55, 4.1.2.16), no gene assigned.
- 3-Deoxy-D-manno-octulosonate8-phosphate + H2O -> Phosphate + H+ + KDO in the cytosol. 3-Deoxy-D-manno-octulosonate-8-phosphate 8-phosphohydrolase (EC 3.1.3.45), no gene assigned.
- CTP + KDO -> CMP-KDO + PPi in the cytosol. CTP:3-deoxy-D-manno-octulosonate cytidylyltransferase (EC 2.7.7.38), no gene assigned.
- CMP-KDO + KDO-lipid IV(A) <-> kdo2-lipid iva + CMP in the cytosol. 3-deoxy-D-manno-octulosonic acid transferase (EC 2.4.99.13), no gene assigned.
- kdo2-lipid iva + Dodecanoyl-ACP -> ACP + Lauroyl-KDO2-lipid IV(A) in the cytosol. Endotoxin Synthesis (lauroyl transferase) (EC 2.3.1.-, 2.3.1.241), no gene assigned.
- Myristoyl-ACP + Lauroyl-KDO2-lipid IV(A) -> ACP + kdo2-lipid a in the cytosol. Endotoxin Synthesis (myristoyl transferase) (EC 2.3.1.-), no gene assigned.
- Isobutyryl-CoA + ACP <-> CoA + isobutyryl-ACP in the cytosol. 2-methylpropionyl-CoA:[acyl-carrier-protein] transferase (EC 2.3.1.0), no gene assigned.
- H+ + Malonyl-acyl-carrierprotein- + isobutyryl-ACP -> ACP + 4-methyl-3-oxo-pentanoyl-ACP + CO2 in the cytosol. 2-methylpropionyl-ACP:malonyl-[acyl-carrier-protein] C-acyltransferase (decarboxylating) (EC 2.3.1.0), no gene assigned.
- 2-Methylbutyryl-CoA + ACP <-> CoA + 2-methylbutyryl-ACP in the cytosol. 2-methylbutanoyl-CoA:[acyl-carrier-protein] transferase (EC 2.3.1.0), no gene assigned.
- H+ + Malonyl-acyl-carrierprotein- + 2-methylbutyryl-ACP -> 4-methyl-3-oxo-hexanoyl-ACP + ACP + CO2 in the cytosol. 4-methyl-3-oxo-hexanoyl-ACP:malonyl-[acyl-carrier-protein] C-acyltransferase (decarboxylating) (EC 2.3.1.0), no gene assigned.
- Isovaleryl-CoA + ACP <-> isovaleryl-ACP + CoA in the cytosol. 3-methylbutanoyl-CoA:[acyl-carrier-protein] transferase (EC 2.3.1.0), no gene assigned.
- H+ + isovaleryl-ACP + Malonyl-acyl-carrierprotein- -> 5-methyl-3-oxo-hexanoyl-ACP + ACP + CO2 in the cytosol. 3-methylbutanoyl-ACP:malonyl-[acyl-carrier-protein] C-acyltransferase (decarboxylating) (EC 2.3.1.0), no gene assigned.
- 14-methyl-pentadecanoyl-ACP + CoA <-> fa6coa + ACP in the cytosol. 14-methyl-pentadecanoyl-ACP:[acyl-carrier-protein] transferase (EC 2.3.1.0), no gene assigned.
- fa6coa + 1-isohexadecanoyl-sn-glycerol 3-phosphate -> CoA + 1,2-diisohexadecanoyl-sn-glycerol 3-phosphate in the cytosol. isohexadecanoyl-1-acylglycerol-3-phosphate O-acyltransferase (EC 2.3.1.51), no gene assigned.
- CTP + 1,2-diisohexadecanoyl-sn-glycerol 3-phosphate <-> PPi + CDP-1,2-diisohexadecanoylglycerol in the cytosol. isohexadecanoyl-phosphatidate cytidylyltransferase (EC 2.7.7.41), no gene assigned.
- Glycerol-3-phosphate + CDP-1,2-diisohexadecanoylglycerol <-> Diisohexadecanoylphosphatidylglycerophosphate + CMP in the cytosol. isohexadecanoyl-CDPdiacylglycerol:sn-glycerol-3-phosphate 3-phosphatidyltransferase (EC 2.7.8.5), no gene assigned.
- Diisohexadecanoylphosphatidylglycerophosphate + H2O -> Phosphate + H+ + Diisohexadecanoylphosphatidylglycerol in the cytosol. isohexadecanoyl-Phosphatidylglycerophosphate phosphohydrolase (EC 3.1.3.27), no gene assigned.
- 2 Diisohexadecanoylphosphatidylglycerol <-> Glycerol + Isohexadecanoylcardiolipin (B. subtilis) in the cytosol. isohexadecanoyl-cardiolipin synthase, no gene assigned.
- 2 Dianteisoheptadecanoylphosphatidylglycerol <-> Anteisoheptadecanoylcardiolipin (B. subtilis) + Glycerol in the cytosol. anteisoheptadecanoyl-cardiolipin synthase, no gene assigned.
- Glycerol + ATP <-> ADP + Glycerol-3-phosphate in the cytosol. ATP:glycerol 3-phosphotransferase (EC 2.7.1.30), no gene assigned.
- Tetradecenoyl-ACP + Glycerol-3-phosphate -> 1-tetradec-7-enoyl-sn-glycerol 3-phosphate + ACP in the cytosol. glycerol-3-phosphate acyltransferase (C14:1) (EC 2.3.1.15), no gene assigned.
- apo-ACP + CoA <-> Adenosine 3-5-bisphosphate + ACP in the cytosol. CoA:apo-[acyl-carrier-protein] pantetheinephosphotransferase (EC 2.7.8.-, 2.7.8.7), no gene assigned.
- Adenosine 3-5-bisphosphate + H2O -> Phosphate + H+ + AMP in the cytosol. Adenosine 3',5'-bisphosphate 3'(2')-phosphohydrolase (EC 3.1.3.7), no gene assigned.
- 12-methyl-tridecanoyl-ACP + CoA <-> fa1coa + ACP in the cytosol. 12-methyl-tridecanoyl-ACP:[acyl-carrier-protein] transferase (EC 2.3.1.0), no gene assigned.
- fa1coa + Glycerol-3-phosphate -> 1-isotetradecanoyl-sn-glycerol 3-phosphate + CoA in the cytosol. isotetradecanoyl-glycerol-3-phosphate O-acyltransferase (EC 2.3.1.15), no gene assigned.
- fa1coa + 1-isotetradecanoyl-sn-glycerol 3-phosphate -> 1,2-diisotetradecanoyl-sn-glycerol 3-phosphate + CoA in the cytosol. isotetradecanoyl-1-acylglycerol-3-phosphate O-acyltransferase (EC 2.3.1.51), no gene assigned.
- 1,2-Diisotetradecanoyl-sn-glycerol + ATP <-> 1,2-diisotetradecanoyl-sn-glycerol 3-phosphate + ADP in the cytosol. isotetradecanoyl-Diacylglycerol kinase (EC 2.7.1.107), no gene assigned.
- 1,2-diisotetradecanoyl-sn-glycerol 3-phosphate + CTP <-> CDP-1,2-diisotetradecanoylglycerol + PPi in the cytosol. isotetradecanoyl-phosphatidate cytidylyltransferase (EC 2.7.7.41), no gene assigned.
- CDP-1,2-diisotetradecanoylglycerol + L-Serine -> H+ + Diisotetradecanoylphosphatidylserine + CMP in the cytosol. isotetradecanoyl-CDPdiacylglycerol-serine O-phosphatidyltransferase (EC 2.7.8.8), no gene assigned.
- 2 H+ + Diisotetradecanoylphosphatidylserine <-> CO2 + Diisotetradecanoylphosphatidylethanolamine in the cytosol. isotetradecanoyl-phosphatidylserine decarboxylase (EC 4.1.1.65), no gene assigned.
- CDP-1,2-diisotetradecanoylglycerol + Glycerol-3-phosphate <-> Diisotetradecanoylphosphatidylglycerophosphate + CMP in the cytosol. isotetradecanoyl-CDPdiacylglycerol:sn-glycerol-3-phosphate 3-phosphatidyltransferase (EC 2.7.8.5), no gene assigned.
- H2O + Diisotetradecanoylphosphatidylglycerophosphate -> Phosphate + H+ + Diisotetradecanoylphosphatidylglycerol in the cytosol. isotetradecanoyl-Phosphatidylglycerophosphate phosphohydrolase (EC 3.1.3.27), no gene assigned.
- 2 Diisotetradecanoylphosphatidylglycerol <-> Isotetradecanoylcardiolipin (B. subtilis) + Glycerol in the cytosol. isotetradecanoyl-cardiolipin synthase, no gene assigned.
- 2 Dianteisopentadecanoylphosphatidylglycerol <-> Glycerol + Anteisopentadecanoylcardiolipin (B. subtilis) in the cytosol. anteisopentadecanoyl-cardiolipin synthase, no gene assigned.
- 2 Diisopentadecanoylphosphatidylglycerol <-> Isopentadecanoylcardiolipin (B. subtilis) + Glycerol in the cytosol. isopentadecanoyl-cardiolipin synthase, no gene assigned.
- Glycerol + NAD -> H+ + NADH + Glycerone in the cytosol. Glycerol:NAD+ oxidoreductase (EC 1.1.1.6), no gene assigned.
- ATP + Glycerone <-> ADP + Glycerone-phosphate in the cytosol. ATP:glycerone phosphotransferase (EC 2.7.1.29), no gene assigned.
- D-fructose-1-phosphate <-> Glycerone-phosphate + D-Glyceraldehyde in the cytosol. D-Fructose 1-phosphate D-glyceraldehyde-3-phosphate-lyase (EC 4.1.2.13), no gene assigned.
- Iminoaspartate + Glycerone-phosphate -> Phosphate + H+ + Quinolinate + 2 H2O in the cytosol. quinolinate synthase (EC 2.5.1.72), no gene assigned.
- D-fructose-1,6-bisphosphate <-> Glycerone-phosphate + Glyceraldehyde3-phosphate in the cytosol. D-Fructose-1,6-bisphosphate D-glyceraldehyde-3-phosphate-lyase (EC 4.1.2.13), no gene assigned.
- Glycerol-3-phosphate + NADP <-> NADPH + H+ + Glycerone-phosphate in the cytosol. sn-Glycerol-3-phosphate:NADP+ 2-oxidoreductase (EC 1.1.1.94), no gene assigned.
- Sedoheptulose 1,7-bisphosphate <-> Glycerone-phosphate + D-Erythrose4-phosphate in the cytosol. Sedoheptulose 1,7-bisphosphate D-glyceraldehyde-3-phosphate-lyase (EC 4.1.2.-, 4.1.2.13), no gene assigned.
- Glycerol-3-phosphate + NAD <-> H+ + NADH + Glycerone-phosphate in the cytosol. sn-Glycerol-3-phosphate:NAD+ 2-oxidoreductase (EC 1.1.1.8, 1.1.1.94), no gene assigned.
- Glyceraldehyde3-phosphate <-> Glycerone-phosphate in the cytosol. D-Glyceraldehyde-3-phosphate ketol-isomerase (EC 5.3.1.1), no gene assigned.
- D-fructose-6-phosphate + Glyceraldehyde3-phosphate <-> D-Xylulose5-phosphate + D-Erythrose4-phosphate in the cytosol. D-Fructose 6-phosphate:D-glyceraldehyde-3-phosphate glycolaldehyde (EC 2.2.1.1), no gene assigned.
- D-Ribulose5-phosphate <-> D-Xylulose5-phosphate in the cytosol. D-Ribulose-5-phosphate 3-epimerase (EC 5.1.3.1), no gene assigned.
- Sedoheptulose7-phosphate + Glyceraldehyde3-phosphate <-> D-Xylulose5-phosphate + ribose-5-phosphate in the cytosol. Sedoheptulose-7-phosphate:D-glyceraldehyde-3-phosphate (EC 2.2.1.1), no gene assigned.
- ribose-5-phosphate <-> D-Ribulose5-phosphate in the cytosol. D-Ribose-5-phosphate ketol-isomerase (EC 5.3.1.6), no gene assigned.
- D-Ribulose5-phosphate -> H+ + 3-4-dihydroxy-2-butanone4-phosphate + Formate in the cytosol. 3,4-Dihydroxy-2-butanone 4-phosphate synthase (EC 4.1.99.12), no gene assigned.
- 4--1-D-Ribitylamino-5-aminouracil + 3-4-dihydroxy-2-butanone4-phosphate <-> Phosphate + H+ + 6-7-Dimethyl-8--1-D-ribityllumazine + 2 H2O in the cytosol. 6,7-Dimethyl-8-(1-D-ribityl)lumazine:6,7-dimethyl-8-(1-D-ribityl) (EC 2.5.1.78), no gene assigned.
- 2 6-7-Dimethyl-8--1-D-ribityllumazine -> 4--1-D-Ribitylamino-5-aminouracil + Riboflavin in the cytosol. 6,7-Dimethyl-8-(1-D-ribityl)lumazine:6,7-dimethyl-8-(1-D-ribityl) (EC 2.5.1.9), no gene assigned.
- ATP + Riboflavin <-> FMN + ADP in the cytosol. ATP:riboflavin 5'-phosphotransferase (EC 2.7.1.26), no gene assigned.
- FMN + ATP -> PPi + FAD in the cytosol. ATP:FMN adenylyltransferase (EC 2.7.7.2), no gene assigned.
- D-Arabinose5-phosphate <-> D-Ribulose5-phosphate in the cytosol. D-Arabinose-5-phosphate ketol-isomerase (EC 5.3.1.13), no gene assigned.
- L-Glutamine + D-Ribulose5-phosphate + Glyceraldehyde3-phosphate -> Pyridoxal phosphate + Phosphate + 2 H+ + 3 H2O + L-Glutamate in the cytosol. rxn05144, no gene assigned.
- Pyridoxal + ATP <-> Pyridoxal phosphate + ADP in the cytosol. ATP:pyridoxal 5'-phosphotransferase (EC 2.7.1.35), no gene assigned.
- ATP + ribose-5-phosphate <-> PRPP + AMP in the cytosol. ATP:D-ribose-5-phosphate pyrophosphotransferase (EC 2.7.6.1), no gene assigned.
- Uracil + ribose-5-phosphate -> Pseudouridine 5'-phosphate + H2O in the cytosol. Uracil hydro-lyase (adding D-ribose 5-phosphate) (EC 3.2.-.-, 4.2.1.70), no gene assigned.
- Sedoheptulose7-phosphate + Glyceraldehyde3-phosphate <-> D-fructose-6-phosphate + D-Erythrose4-phosphate in the cytosol. Sedoheptulose-7-phosphate:D-glyceraldehyde-3-phosphate (EC 2.2.1.2), no gene assigned.
- PPi + D-fructose-6-phosphate -> Phosphate + H+ + D-fructose-1,6-bisphosphate in the cytosol. Pyrophosphate:D-fructose-6-phosphate 1-phosphotransferase (EC 2.7.1.90), no gene assigned.
- D-fructose-1,6-bisphosphate + H2O -> Phosphate + H+ + D-fructose-6-phosphate in the cytosol. D-Fructose-1,6-bisphosphate 1-phosphohydrolase (EC 3.1.3.11), no gene assigned.
- beta-D-Glucose 6-phosphate <-> D-fructose-6-phosphate in the cytosol. beta-D-Glucose 6-phosphate ketol-isomerase (EC 5.3.1.9), no gene assigned.
- D-glucose-6-phosphate <-> D-fructose-6-phosphate in the cytosol. D-Glucose-6-phosphate ketol-isomerase (EC 5.3.1.9), no gene assigned.
- H2O + NAD + D-Erythrose4-phosphate -> 2 H+ + NADH + 4-Phosphoerythronate in the cytosol. D-erythrose 4-phosphate:NAD+ oxidoreductase (EC 1.2.1.72), no gene assigned.
- H2O + Phosphoenolpyruvate + D-Erythrose4-phosphate -> Phosphate + H+ + DAHP in the cytosol. Phosphoenolpyruvate:D-erythrose-4-phosphate (EC 2.5.1.54, 4.1.2.15), no gene assigned.
- DAHP -> Phosphate + H+ + 5-Dehydroquinate in the cytosol. 2-Dehydro-3-deoxy-D-arabino-heptonate 7-phosphate phosphate-lyase (EC 4.2.3.4), no gene assigned.
- 5-Dehydroquinate -> 3-Dehydroshikimate + H2O in the cytosol. 3-Dehydroquinate hydro-lyase (EC 4.2.1.10), no gene assigned.
- NADP + Shikimate <-> 3-Dehydroshikimate + NADPH + H+ in the cytosol. Shikimate:NADP+ 5-oxidoreductase (EC 1.1.1.25, 1.1.1.282), no gene assigned.
- NADP + Quinate <-> NADPH + H+ + 5-Dehydroquinate in the cytosol. L-quinate:NADP+ 3-oxidoreductase (EC 1.1.1.282), no gene assigned.
- Phosphate + Glyceraldehyde3-phosphate + NAD <-> NADH + 1,3-Bisphospho-D-glycerate in the cytosol. D-Glyceraldehyde-3-phosphate:NAD+ oxidoreductase(phosphorylating) (EC 1.2.1.12, 1.2.1.59), no gene assigned.
- H2O + 1,3-Bisphospho-D-glycerate -> Phosphate + 3-Phosphoglycerate + 2 H+ in the cytosol. 3-Phospho-D-glyceroyl phosphate phosphohydrolase (EC 3.6.1.7), no gene assigned.
- 2-Phospho-D-glycerate <-> 3-Phosphoglycerate in the cytosol. 2-Phospho-D-glycerate 2,3-phosphomutase (EC 5.4.2.1, 5.4.2.11, 5.4.2.12), no gene assigned.
- 3-Phosphoglycerate + NAD <-> H+ + NADH + 3-Phosphonooxypyruvate in the cytosol. 3-Phospho-D-glycerate:NAD+ 2-oxidoreductase (EC 1.1.1.95), no gene assigned.
- Glycerate + ATP <-> 3-Phosphoglycerate + ADP in the cytosol. ATP:(R)-glycerate 3-phosphotransferase (EC 2.7.1.31), no gene assigned.
- 3-Phosphoglycerate + H+ + ATP <-> 1,3-Bisphospho-D-glycerate + ADP in the cytosol. ATP:3-phospho-D-glycerate 1-phosphotransferase (EC 2.7.2.3), no gene assigned.
- Indoleglycerol phosphate <-> indol + Glyceraldehyde3-phosphate in the cytosol. (1S,2R)-1-C-(indol-3-yl)glycerol 3-phosphate (EC 4.1.2.8, 4.2.1.20), no gene assigned.
- H2O + NADP + Glyceraldehyde3-phosphate -> 3-Phosphoglycerate + NADPH + 2 H+ in the cytosol. D-glyceraldehyde 3-phosphate:NADP+ oxidoreductase (EC 1.2.1.9), no gene assigned.
- indol + L-Serine -> L-Tryptophan + H2O in the cytosol. L-Serine hydro-lyase (adding indoleglycerol-phosphate) (EC 4.2.1.122, 4.2.1.20), no gene assigned.
- Glycerol + NAD <-> H+ + NADH + D-Glyceraldehyde in the cytosol. Glycerol:NAD+ oxidoreductase (EC 1.1.1.-, 1.1.1.1, 1.1.1.21), no gene assigned.
- 2 Phosphatidylglycerol dioctadecanoyl <-> Glycerol + Stearoylcardiolipin (B. subtilis) in the cytosol. stearoyl-cardiolipin synthase, no gene assigned.
- Glycerol [cytosol] <-> Glycerol [extracellular space]. glycerol transport in/out via diffusion reversible, no gene assigned.
- 2 Phosphatidylglycerol ditetradecanoyl <-> Glycerol + Myristoylcardiolipin (B. subtilis) in the cytosol. myristoyl-cardiolipin synthase, no gene assigned.
- 2 Phosphatidylglycerol dihexadecanoyl <-> Glycerol + Palmitoylcardiolipin (B. subtilis) in the cytosol. palmitoyl-cardiolipin synthase, no gene assigned.
- 2 Diisoheptadecanoylphosphatidylglycerol <-> Glycerol + Isoheptadecanoylcardiolipin (B. subtilis) in the cytosol. isoheptadecanoyl-cardiolipin synthase, no gene assigned.
- Myristoyl-ACP + CoA <-> ACP + Myristoyl-CoA in the cytosol. tetradecanoyl-ACP:[acyl-carrier-protein] transferase, no gene assigned.
- Glycerol-3-phosphate + Myristoyl-CoA -> 1-tetradecanoyl-sn-glycerol 3-phosphate + CoA in the cytosol. myristoyl-glycerol-3-phosphate O-acyltransferase (EC 2.3.1.15), no gene assigned.
- Myristoyl-ACP + 1-tetradecanoyl-sn-glycerol 3-phosphate -> ACP + 1,2-ditetradecanoyl-sn-glycerol 3-phosphate in the cytosol. 1-tetradecanoyl-sn-glycerol 3-phosphate O-acyltransferase (n-C14:0) (EC 2.3.1.51), no gene assigned.
- ACP + Acetyl-CoA <-> Acetyl-ACP + CoA in the cytosol. acetyl-CoA:[acyl-carrier-protein] S-acetyltransferase (EC 2.3.1.179, 2.3.1.180, 2.3.1.38), no gene assigned.
- H+ + Malonyl-acyl-carrierprotein- + Acetyl-ACP -> Acetoacetyl-ACP + ACP + CO2 in the cytosol. Acyl-[acyl-carrier-protein]:malonyl-[acyl-carrier-protein] (EC 2.3.1.179, 2.3.1.180, 2.3.1.41), no gene assigned.
- (R)-3-Hydroxybutanoyl-[acyl-carrier protein] + NADP <-> NADPH + Acetoacetyl-ACP + H+ in the cytosol. (3R)-3-Hydroxybutanoyl-[acyl-carrier protein]:NADP+ oxidoreductase (EC 1.1.1.100, 2.3.1.85, 2.3.1.86), no gene assigned.
- hexadecanoyl-acp + CoA <-> Palmitoyl-CoA + ACP in the cytosol. hexadecanoyl-ACP:[acyl-carrier-protein] transferase, no gene assigned.
- Palmitoyl-CoA + Glycerol-3-phosphate -> 1-hexadecanoyl-sn-glycerol 3-phosphate + CoA in the cytosol. palmitoyl-glycerol-3-phosphate O-acyltransferase (EC 2.3.1.15), no gene assigned.
- Palmitoyl-CoA + 1-hexadecanoyl-sn-glycerol 3-phosphate -> 1,2-dihexadecanoyl-sn-glycerol 3-phosphate + CoA in the cytosol. palmitoyl-1-acylglycerol-3-phosphate O-acyltransferase (EC 2.3.1.51), no gene assigned.
- 1,2-Diacyl-sn-glycerol dihexadecanoyl + ATP <-> 1,2-dihexadecanoyl-sn-glycerol 3-phosphate + ADP in the cytosol. diacylglycerol kinase (n-C16:0) (EC 2.7.1.107), no gene assigned.
- 1,2-dihexadecanoyl-sn-glycerol 3-phosphate + CTP <-> PPi + CDP-1,2-dihexadecanoylglycerol in the cytosol. CDP-diacylglycerol synthetase (n-C16:0) (EC 2.7.7.41), no gene assigned.
- L-Serine + CDP-1,2-dihexadecanoylglycerol -> H+ + phosphatidylserine dihexadecanoyl + CMP in the cytosol. Phosphatidylserine syntase (n-C16:0) (EC 2.7.8.8), no gene assigned.
- 2 H+ + phosphatidylserine dihexadecanoyl <-> CO2 + phosphatidylethanolamine dihexadecanoyl in the cytosol. Phosphatidylserine decarboxylase (n-C16:0) (EC 4.1.1.65), no gene assigned.
- Glycerol-3-phosphate + CDP-1,2-dihexadecanoylglycerol <-> Phosphatidylglycerophosphate dihexadecanoyl + CMP in the cytosol. Phosphatidylglycerol synthase (n-C16:0) (EC 2.7.8.5), no gene assigned.
- Phosphatidylglycerophosphate dihexadecanoyl + H2O -> Phosphate + Phosphatidylglycerol dihexadecanoyl + H+ in the cytosol. phosphatidylglycerol phosphate phosphatase (n-C16:0) (EC 3.1.3.27), no gene assigned.
- Palmitoyl-ACP + 1-hexadecanoyl-sn-glycerol 3-phosphate -> 1,2-dihexadecanoyl-sn-glycerol 3-phosphate + ACP in the cytosol. 1-hexadecanoyl-sn-glycerol 3-phosphate O-acyltransferase (n-C16:0) (EC 2.3.1.51), no gene assigned.
- ACP + Malonyl-CoA <-> Malonyl-acyl-carrierprotein- + CoA in the cytosol. malonyl-ACP:[acyl-carrier-protein] transferase (EC 2.3.1.39, 2.3.1.85, 2.3.1.86), no gene assigned.
- H+ + Malonyl-acyl-carrierprotein- + 8-methyl-decanoyl-ACP -> ACP + 10-methyl-3-oxo-dodecanoyl-ACP + CO2 in the cytosol. 8-methyl-decanoyl-ACP:malonyl-[acyl-carrier-protein] C-acyltransferase (decarboxylating) (EC 2.3.1.0), no gene assigned.
- 13-methyl-tetra-decanoyl-ACP + CoA <-> fa3coa + ACP in the cytosol. 13-methyl-tetra-decanoyl-ACP:[acyl-carrier-protein] transferase (EC 2.3.1.0), no gene assigned.
- fa3coa + 1-isopentadecanoyl-sn-glycerol 3-phosphate -> CoA + 1,2-diisopentadecanoyl-sn-glycerol 3-phosphate in the cytosol. isopentadecanoyl-1-acylglycerol-3-phosphate O-acyltransferase (EC 2.3.1.51), no gene assigned.
- 1,2-Diisopentadecanoyl-sn-glycerol + ATP <-> ADP + 1,2-diisopentadecanoyl-sn-glycerol 3-phosphate in the cytosol. isopentadecanoyl-Diacylglycerol kinase (EC 2.7.1.107), no gene assigned.
- CTP + 1,2-diisopentadecanoyl-sn-glycerol 3-phosphate <-> CDP-1,2-diisopentadecanoylglycerol + PPi in the cytosol. isopentadecanoyl-phosphatidate cytidylyltransferase (EC 2.7.7.41), no gene assigned.
- CDP-1,2-diisopentadecanoylglycerol + Glycerol-3-phosphate <-> Diisopentadecanoylphosphatidylglycerophosphate + CMP in the cytosol. isopentadecanoyl-CDPdiacylglycerol:sn-glycerol-3-phosphate 3-phosphatidyltransferase (EC 2.7.8.5), no gene assigned.
- Diisopentadecanoylphosphatidylglycerophosphate + H2O -> Phosphate + H+ + Diisopentadecanoylphosphatidylglycerol in the cytosol. isopentadecanoyl-Phosphatidylglycerophosphate phosphohydrolase (EC 3.1.3.27), no gene assigned.
- CDP-1,2-diisopentadecanoylglycerol + L-Serine -> Diisopentadecanoylphosphatidylserine + H+ + CMP in the cytosol. isopentadecanoyl-CDPdiacylglycerol-serine O-phosphatidyltransferase (EC 2.7.8.8), no gene assigned.
- Diisopentadecanoylphosphatidylserine + 2 H+ <-> CO2 + Diisopentadecanoylphosphatidylethanolamine in the cytosol. isopentadecanoyl-phosphatidylserine decarboxylase (EC 4.1.1.65), no gene assigned.
- fa3coa + Glycerol-3-phosphate -> 1-isopentadecanoyl-sn-glycerol 3-phosphate + CoA in the cytosol. isopentadecanoyl-glycerol-3-phosphate O-acyltransferase (EC 2.3.1.15), no gene assigned.
- 14-methyl-hexa-decanoyl-ACP + CoA <-> ACP + fa12coa in the cytosol. 14-methyl-hexa-decanoyl-ACP:[acyl-carrier-protein] transferase (EC 2.3.1.0), no gene assigned.
- 1-anteisoheptadecanoyl-sn-glycerol 3-phosphate + fa12coa -> CoA + 1,2-dianteisoheptadecanoyl-sn-glycerol 3-phosphate in the cytosol. anteisoheptadecanoyl-1-acylglycerol-3-phosphate O-acyltransferase (EC 2.3.1.51), no gene assigned.
- 1,2-Dianteisoheptadecanoyl-sn-glycerol + ATP <-> ADP + 1,2-dianteisoheptadecanoyl-sn-glycerol 3-phosphate in the cytosol. anteisoheptadecanoyl-Diacylglycerol kinase (EC 2.7.1.107), no gene assigned.
- CTP + 1,2-dianteisoheptadecanoyl-sn-glycerol 3-phosphate <-> PPi + CDP-1,2-dianteisoheptadecanoylglycerol in the cytosol. anteisoheptadecanoyl-phosphatidate cytidylyltransferase (EC 2.7.7.41), no gene assigned.
- L-Serine + CDP-1,2-dianteisoheptadecanoylglycerol -> H+ + Dianteisoheptadecanoylphosphatidylserine + CMP in the cytosol. anteisoheptadecanoyl-CDPdiacylglycerol-serine O-phosphatidyltransferase (EC 2.7.8.8), no gene assigned.
- 2 H+ + Dianteisoheptadecanoylphosphatidylserine <-> CO2 + Dianteisoheptadecanoylphosphatidylethanolamine in the cytosol. anteisoheptadecanoyl-phosphatidylserine decarboxylase (EC 4.1.1.65), no gene assigned.
- Glycerol-3-phosphate + CDP-1,2-dianteisoheptadecanoylglycerol <-> Dianteisoheptadecanoylphosphatidylglycerophosphate + CMP in the cytosol. anteisoheptadecanoyl-CDPdiacylglycerol:sn-glycerol-3-phosphate 3-phosphatidyltransferase (EC 2.7.8.5), no gene assigned.
- Dianteisoheptadecanoylphosphatidylglycerophosphate + H2O -> Phosphate + Dianteisoheptadecanoylphosphatidylglycerol + H+ in the cytosol. anteisoheptadecanoyl-Phosphatidylglycerophosphate phosphohydrolase (EC 3.1.3.27), no gene assigned.
- Glycerol-3-phosphate + fa12coa -> 1-anteisoheptadecanoyl-sn-glycerol 3-phosphate + CoA in the cytosol. anteisoheptadecanoyl-glycerol-3-phosphate O-acyltransferase (EC 2.3.1.15), no gene assigned.
- 12-methyl-tetra-decanoyl-ACP + CoA <-> ACP + fa4coa in the cytosol. 12-methyl-tetra-decanoyl-ACP:[acyl-carrier-protein] transferase (EC 2.3.1.0), no gene assigned.
- Glycerol-3-phosphate + fa4coa -> 1-anteisopentadecanoyl-sn-glycerol 3-phosphate + CoA in the cytosol. anteisopentadecanoyl-glycerol-3-phosphate O-acyltransferase (EC 2.3.1.15), no gene assigned.
- 1-anteisopentadecanoyl-sn-glycerol 3-phosphate + fa4coa -> 1,2-dianteisopentadecanoyl-sn-glycerol 3-phosphate + CoA in the cytosol. anteisopentadecanoyl-1-acylglycerol-3-phosphate O-acyltransferase (EC 2.3.1.51), no gene assigned.
- 1,2-Dianteisopentadecanoyl-sn-glycerol + ATP <-> 1,2-dianteisopentadecanoyl-sn-glycerol 3-phosphate + ADP in the cytosol. anteisopentadecanoyl-Diacylglycerol kinase (EC 2.7.1.107), no gene assigned.
- 1,2-dianteisopentadecanoyl-sn-glycerol 3-phosphate + CTP <-> CDP-1,2-dianteisopentadecanoylglycerol + PPi in the cytosol. anteisopentadecanoyl-phosphatidate cytidylyltransferase (EC 2.7.7.41), no gene assigned.
- CDP-1,2-dianteisopentadecanoylglycerol + L-Serine -> H+ + Dianteisopentadecanoylphosphatidylserine + CMP in the cytosol. anteisopentadecanoyl-CDPdiacylglycerol-serine O-phosphatidyltransferase (EC 2.7.8.8), no gene assigned.
- 2 H+ + Dianteisopentadecanoylphosphatidylserine <-> Dianteisopentadecanoylphosphatidylethanolamine + CO2 in the cytosol. anteisopentadecanoyl-phosphatidylserine decarboxylase (EC 4.1.1.65), no gene assigned.
- CDP-1,2-dianteisopentadecanoylglycerol + Glycerol-3-phosphate <-> Dianteisopentadecanoylphosphatidylglycerophosphate + CMP in the cytosol. anteisopentadecanoyl-CDPdiacylglycerol:sn-glycerol-3-phosphate 3-phosphatidyltransferase (EC 2.7.8.5), no gene assigned.
- Dianteisopentadecanoylphosphatidylglycerophosphate + H2O -> Phosphate + H+ + Dianteisopentadecanoylphosphatidylglycerol in the cytosol. anteisopentadecanoyl-Phosphatidylglycerophosphate phosphohydrolase (EC 3.1.3.27), no gene assigned.
- 15-methyl-hexa-decanoyl-ACP + CoA <-> fa11coa + ACP in the cytosol. 15-methyl-hexa-decanoyl-ACP:[acyl-carrier-protein] transferase (EC 2.3.1.0), no gene assigned.
- fa11coa + 1-isoheptadecanoyl-sn-glycerol 3-phosphate -> 1,2-diisoheptadecanoyl-sn-glycerol 3-phosphate + CoA in the cytosol. isoheptadecanoyl-1-acylglycerol-3-phosphate O-acyltransferase (EC 2.3.1.51), no gene assigned.
- 1,2-diisoheptadecanoyl-sn-glycerol 3-phosphate + CTP <-> PPi + CDP-1,2-diisoheptadecanoylglycerol in the cytosol. isoheptadecanoyl-phosphatidate cytidylyltransferase (EC 2.7.7.41), no gene assigned.
- Glycerol-3-phosphate + CDP-1,2-diisoheptadecanoylglycerol <-> Diisoheptadecanoylphosphatidylglycerophosphate + CMP in the cytosol. isoheptadecanoyl-CDPdiacylglycerol:sn-glycerol-3-phosphate 3-phosphatidyltransferase (EC 2.7.8.5), no gene assigned.
- Diisoheptadecanoylphosphatidylglycerophosphate + H2O -> Phosphate + Diisoheptadecanoylphosphatidylglycerol + H+ in the cytosol. isoheptadecanoyl-Phosphatidylglycerophosphate phosphohydrolase (EC 3.1.3.27), no gene assigned.
- L-Serine + CDP-1,2-diisoheptadecanoylglycerol -> H+ + CMP + Diisoheptadecanoylphosphatidylserine in the cytosol. isoheptadecanoyl-CDPdiacylglycerol-serine O-phosphatidyltransferase (EC 2.7.8.8), no gene assigned.
- 2 H+ + Diisoheptadecanoylphosphatidylserine <-> Diisoheptadecanoylphosphatidylethanolamine + CO2 in the cytosol. isoheptadecanoyl-phosphatidylserine decarboxylase (EC 4.1.1.65), no gene assigned.
- 1,2-Diisoheptadecanoyl-sn-glycerol + ATP <-> 1,2-diisoheptadecanoyl-sn-glycerol 3-phosphate + ADP in the cytosol. isoheptadecanoyl-Diacylglycerol kinase (EC 2.7.1.107), no gene assigned.
- fa11coa + Glycerol-3-phosphate -> CoA + 1-isoheptadecanoyl-sn-glycerol 3-phosphate in the cytosol. isoheptadecanoyl-glycerol-3-phosphate O-acyltransferase (EC 2.3.1.15), no gene assigned.
- Octodecanoyl-ACP + CoA <-> ACP + strcoa in the cytosol. stearyl-ACP:[acyl-carrier-protein] transferase (EC 2.3.1.3), no gene assigned.
- strcoa + 1-octadecanoyl-sn-glycerol 3-phosphate -> 1,2-dioctadecanoyl-sn-glycerol 3-phosphate + CoA in the cytosol. stearoyl-1-acylglycerol-3-phosphate O-acyltransferase (EC 2.3.1.51), no gene assigned.
- 1,2-dioctadecanoyl-sn-glycerol 3-phosphate + CTP <-> CDP-1,2-dioctadecanoylglycerol + PPi in the cytosol. CDP-diacylglycerol synthetase (n-C18:0) (EC 2.7.7.41), no gene assigned.
- CDP-1,2-dioctadecanoylglycerol + Glycerol-3-phosphate <-> Phosphatidylglycerophosphate dioctadecanoyl + CMP in the cytosol. Phosphatidylglycerol synthase (n-C18:0) (EC 2.7.8.5), no gene assigned.
- Phosphatidylglycerophosphate dioctadecanoyl + H2O -> Phosphate + H+ + Phosphatidylglycerol dioctadecanoyl in the cytosol. phosphatidylglycerol phosphate phosphatase (n-C18:0) (EC 3.1.3.27), no gene assigned.
- CDP-1,2-dioctadecanoylglycerol + L-Serine -> H+ + phosphatidylserine dioctadecanoyl + CMP in the cytosol. Phosphatidylserine syntase (n-C18:0) (EC 2.7.8.8), no gene assigned.
- 2 H+ + phosphatidylserine dioctadecanoyl <-> phosphatidylethanolamine dioctadecanoyl + CO2 in the cytosol. Phosphatidylserine decarboxylase (n-C18:0) (EC 4.1.1.65), no gene assigned.
- 1,2-Diacyl-sn-glycerol dioctadecanoyl + ATP <-> 1,2-dioctadecanoyl-sn-glycerol 3-phosphate + ADP in the cytosol. diacylglycerol kinase (n-C18:0) (EC 2.7.1.107), no gene assigned.
- strcoa + Glycerol-3-phosphate -> CoA + 1-octadecanoyl-sn-glycerol 3-phosphate in the cytosol. stearoyl-glycerol-3-phosphate O-acyltransferase (EC 2.3.1.15), no gene assigned.
- Octadecanoyl-ACP + 1-octadecanoyl-sn-glycerol 3-phosphate -> 1,2-dioctadecanoyl-sn-glycerol 3-phosphate + ACP in the cytosol. 1-octadecanoyl-sn-glycerol 3-phosphate O-acyltransferase (n-C18:0) (EC 2.3.1.51), no gene assigned.
- H2O + ACP -> apo-ACP + Phosphopantetheine in the cytosol. [Acyl-carrier-protein] 4'-pantetheine-phosphohydrolase (EC 3.1.4.14), no gene assigned.
- NADPH + H+ + 10-methyl-3-oxo-dodecanoyl-ACP <-> 10-methyl-3-hydroxy-dodecanoyl-ACP + NADP in the cytosol. 10-methyl-3-oxo-dodecanoyl-ACP:NADP+ oxidoreductase (EC 1.1.1.0), no gene assigned.
- 10-methyl-3-hydroxy-dodecanoyl-ACP <-> 10-methyl-trans-dodec-2-enoyl-ACP + H2O in the cytosol. 10-methyl-3-hydroxy-dodecanoyl-ACP hydro-lyase (EC 4.2.1.0), no gene assigned.
- 10-methyl-trans-dodec-2-enoyl-ACP + NADPH + H+ -> 10-methyl-dodecanoyl-ACP + NADP in the cytosol. 10-methyl-trans-dodec-2-enoyl-ACP:NAD+ oxidoreductase (A-specific) (EC 1.3.1.0), no gene assigned.
- 10-methyl-dodecanoyl-ACP + H+ + Malonyl-acyl-carrierprotein- -> ACP + CO2 + 12-methyl-3-oxo-tetra-decanoyl-ACP in the cytosol. 10-methyl-dodecanoyl-ACP:malonyl-[acyl-carrier-protein] C-acyltransferase (decarboxylating) (EC 2.3.1.0), no gene assigned.
- NADPH + H+ + 12-methyl-3-oxo-tetra-decanoyl-ACP <-> 12-methyl-3-hydroxy-tetra-decanoyl-ACP + NADP in the cytosol. 12-methyl-3-oxo-tetra-decanoyl-ACP:NADP+ oxidoreductase (EC 1.1.1.0), no gene assigned.
- 12-methyl-3-hydroxy-tetra-decanoyl-ACP <-> H2O + 12-methyl-trans-tetra-dec-2-enoyl-ACP in the cytosol. 12-methyl-3-hydroxy-tetra-decanoyl-ACP hydro-lyase (EC 4.2.1.0), no gene assigned.
- NADPH + H+ + 12-methyl-trans-tetra-dec-2-enoyl-ACP -> 12-methyl-tetra-decanoyl-ACP + NADP in the cytosol. 12-methyl-trans-tetra-dec-2-enoyl-ACP:NAD+ oxidoreductase (A-specific) (EC 1.3.1.0), no gene assigned.
- H+ + Malonyl-acyl-carrierprotein- + 12-methyl-tetra-decanoyl-ACP -> 14-methyl-3-oxo-hexa-decanoyl-ACP + ACP + CO2 in the cytosol. 12-methyl-tetra-decanoyl-ACP:malonyl-[acyl-carrier-protein] C-acyltransferase (decarboxylating) (EC 2.3.1.0), no gene assigned.
- NADPH + 14-methyl-3-oxo-hexa-decanoyl-ACP + H+ <-> 14-methyl-3-hydroxy-hexa-decanoyl-ACP + NADP in the cytosol. 14-methyl-3-oxo-hexa-decanoyl-ACP:NADP+ oxidoreductase (EC 1.1.1.0), no gene assigned.
- 14-methyl-3-hydroxy-hexa-decanoyl-ACP <-> 14-methyl-trans-hexa-dec-2-enoyl-ACP + H2O in the cytosol. 14-methyl-3-hydroxy-hexa-decanoyl-ACP hydro-lyase (EC 4.2.1.0), no gene assigned.
- 14-methyl-trans-hexa-dec-2-enoyl-ACP + NADPH + H+ -> 14-methyl-hexa-decanoyl-ACP + NADP in the cytosol. 14-methyl-trans-hexa-dec-2-enoyl-ACP:NAD+ oxidoreductase (A-specific) (EC 1.3.1.0), no gene assigned.
- H+ + Malonyl-acyl-carrierprotein- + 11-methyl-dodecanoyl-ACP -> 13-methyl-3-oxo-tetra-decanoyl-ACP + ACP + CO2 in the cytosol. 11-methyl-dodecanoyl-ACP:malonyl-[acyl-carrier-protein] C-acyltransferase (decarboxylating) (EC 2.3.1.0), no gene assigned.
- NADPH + 13-methyl-3-oxo-tetra-decanoyl-ACP + H+ <-> 13-methyl-3-hydroxy-tetra-decanoyl-ACP + NADP in the cytosol. 13-methyl-3-oxo-tetra-decanoyl-ACP:NADP+ oxidoreductase (EC 1.1.1.0), no gene assigned.
- 13-methyl-3-hydroxy-tetra-decanoyl-ACP <-> 13-methyl-trans-tetra-dec-2-enoyl-ACP + H2O in the cytosol. 13-methyl-3-hydroxy-tetra-decanoyl-ACP hydro-lyase (EC 4.2.1.0), no gene assigned.
- NADPH + H+ + 13-methyl-trans-tetra-dec-2-enoyl-ACP -> 13-methyl-tetra-decanoyl-ACP + NADP in the cytosol. 13-methyl-trans-tetra-dec-2-enoyl-ACP:NAD+ oxidoreductase (A-specific) (EC 1.3.1.0), no gene assigned.
- 13-methyl-tetra-decanoyl-ACP + H+ + Malonyl-acyl-carrierprotein- -> 15-methyl-3-oxo-hexa-decanoyl-ACP + ACP + CO2 in the cytosol. 13-methyl-tetra-decanoyl-ACP:malonyl-[acyl-carrier-protein] C-acyltransferase (decarboxylating) (EC 2.3.1.0), no gene assigned.
- 15-methyl-3-oxo-hexa-decanoyl-ACP + NADPH + H+ <-> 15-methyl-3-hydroxy-hexa-decanoyl-ACP + NADP in the cytosol. 15-methyl-3-oxo-hexa-decanoyl-ACP:NADP+ oxidoreductase (EC 1.1.1.0), no gene assigned.
- 15-methyl-3-hydroxy-hexa-decanoyl-ACP <-> 15-methyl-trans-hexa-dec-2-enoyl-ACP + H2O in the cytosol. 15-methyl-3-hydroxy-hexa-decanoyl-ACP hydro-lyase (EC 4.2.1.0), no gene assigned.
- NADPH + H+ + 15-methyl-trans-hexa-dec-2-enoyl-ACP -> 15-methyl-hexa-decanoyl-ACP + NADP in the cytosol. 15-methyl-trans-hexa-dec-2-enoyl-ACP:NAD+ oxidoreductase (A-specific) (EC 1.3.1.0), no gene assigned.
- H+ + Malonyl-acyl-carrierprotein- + 10-methyl-undecanoyl-ACP -> ACP + 12-methyl-3-oxo-tridecanoyl-ACP + CO2 in the cytosol. 10-methyl-undecanoyl-ACP:malonyl-[acyl-carrier-protein] C-acyltransferase (decarboxylating) (EC 2.3.1.0), no gene assigned.
- NADPH + H+ + 12-methyl-3-oxo-tridecanoyl-ACP <-> 12-methyl-3-hydroxy-tridecanoyl-ACP + NADP in the cytosol. 12-methyl-3-oxo-tridecanoyl-ACP:NADP+ oxidoreductase (EC 1.1.1.0), no gene assigned.
- 12-methyl-3-hydroxy-tridecanoyl-ACP <-> H2O + 12-methyl-trans-tridec-2-enoyl-ACP in the cytosol. 12-methyl-3-hydroxy-tridecanoyl-ACP hydro-lyase (EC 4.2.1.0), no gene assigned.
- NADPH + H+ + 12-methyl-trans-tridec-2-enoyl-ACP -> 12-methyl-tridecanoyl-ACP + NADP in the cytosol. 12-methyl-trans-tridec-2-enoyl-ACP:NAD+ oxidoreductase (A-specific) (EC 1.3.1.0), no gene assigned.
- H+ + Malonyl-acyl-carrierprotein- + 12-methyl-tridecanoyl-ACP -> 14-methyl-3-oxo-pentadecanoyl-ACP + ACP + CO2 in the cytosol. 12-methyl-tridecanoyl-ACP:malonyl-[acyl-carrier-protein] C-acyltransferase (decarboxylating) (EC 2.3.1.0), no gene assigned.
- 14-methyl-3-oxo-pentadecanoyl-ACP + NADPH + H+ <-> NADP + 14-methyl-3-hydroxy-pentadecanoyl-ACP in the cytosol. 14-methyl-3-oxo-pentadecanoyl-ACP:NADP+ oxidoreductase (EC 1.1.1.0), no gene assigned.
- 14-methyl-3-hydroxy-pentadecanoyl-ACP <-> 14-methyl-trans-pentadec-2-enoyl-ACP + H2O in the cytosol. 14-methyl-3-hydroxy-pentadecanoyl-ACP hydro-lyase (EC 4.2.1.0), no gene assigned.
- NADPH + 14-methyl-trans-pentadec-2-enoyl-ACP + H+ -> 14-methyl-pentadecanoyl-ACP + NADP in the cytosol. 14-methyl-trans-pentadec-2-enoyl-ACP:NAD+ oxidoreductase (A-specific) (EC 1.3.1.0), no gene assigned.
- 8-methyl-nonanoyl-ACP + H+ + Malonyl-acyl-carrierprotein- -> ACP + 10-methyl-3-oxo-undecanoyl-ACP + CO2 in the cytosol. 8-methyl-nonanoyl-ACP:malonyl-[acyl-carrier-protein] C-acyltransferase (decarboxylating) (EC 2.3.1.0), no gene assigned.
- NADPH + H+ + 10-methyl-3-oxo-undecanoyl-ACP <-> NADP + 10-methyl-3-hydroxy-undecanoyl-ACP in the cytosol. 10-methyl-3-oxo-undecanoyl-ACP:NADP+ oxidoreductase (EC 1.1.1.0), no gene assigned.
- 10-methyl-3-hydroxy-undecanoyl-ACP <-> 10-methyl-trans-undec-2-enoyl-ACP + H2O in the cytosol. 10-methyl-3-hydroxy-undecanoyl-ACP hydro-lyase (EC 4.2.1.0), no gene assigned.
- 10-methyl-trans-undec-2-enoyl-ACP + NADPH + H+ -> NADP + 10-methyl-undecanoyl-ACP in the cytosol. 10-methyl-trans-undec-2-enoyl-ACP:NAD+ oxidoreductase (A-specific) (EC 1.3.1.0), no gene assigned.
- 7-methyl-octanoyl-ACP + H+ + Malonyl-acyl-carrierprotein- -> 9-methyl-3-oxo-decanoyl-ACP + ACP + CO2 in the cytosol. 7-methyl-octanoyl-ACP:malonyl-[acyl-carrier-protein] C-acyltransferase (decarboxylating) (EC 2.3.1.0), no gene assigned.
- NADPH + H+ + 9-methyl-3-oxo-decanoyl-ACP <-> 9-methyl-3-hydroxy-decanoyl-ACP + NADP in the cytosol. 9-methyl-3-oxo-decanoyl-ACP:NADP+ oxidoreductase (EC 1.1.1.0), no gene assigned.
- 9-methyl-3-hydroxy-decanoyl-ACP <-> 9-methyl-trans-dec-2-enoyl-ACP + H2O in the cytosol. 9-methyl-3-hydroxy-decanoyl-ACP hydro-lyase (EC 4.2.1.0), no gene assigned.
- NADPH + H+ + 9-methyl-trans-dec-2-enoyl-ACP -> NADP + 9-methyl-decanoyl-ACP in the cytosol. 9-methyl-trans-dec-2-enoyl-ACP:NAD+ oxidoreductase (A-specific) (EC 1.3.1.0), no gene assigned.
- H+ + Malonyl-acyl-carrierprotein- + 9-methyl-decanoyl-ACP -> ACP + 11-methyl-3-oxo-dodecanoyl-ACP + CO2 in the cytosol. 9-methyl-decanoyl-ACP:malonyl-[acyl-carrier-protein] C-acyltransferase (decarboxylating) (EC 2.3.1.0), no gene assigned.
- NADPH + H+ + 11-methyl-3-oxo-dodecanoyl-ACP <-> 11-methyl-3-hydroxy-dodecanoyl-ACP + NADP in the cytosol. 11-methyl-3-oxo-dodecanoyl-ACP:NADP+ oxidoreductase (EC 1.1.1.0), no gene assigned.
- 11-methyl-3-hydroxy-dodecanoyl-ACP <-> 11-methyl-trans-dodec-2-enoyl-ACP + H2O in the cytosol. 11-methyl-3-hydroxy-dodecanoyl-ACP hydro-lyase (EC 4.2.1.0), no gene assigned.
- 11-methyl-trans-dodec-2-enoyl-ACP + NADPH + H+ -> 11-methyl-dodecanoyl-ACP + NADP in the cytosol. 11-methyl-trans-dodec-2-enoyl-ACP:NAD+ oxidoreductase (A-specific) (EC 1.3.1.0), no gene assigned.
- H+ + hexadecanoyl-acp + Malonyl-acyl-carrierprotein- -> ACP + CO2 + 3-Oxooctodecanoyl-ACP in the cytosol. 3-Oxooctodecanoyl-ACP:malonyl-[acyl-carrier-protein] C-acyltransferase (decarboxylating) (EC 2.3.1.0), no gene assigned.
- NADPH + H+ + 3-Oxooctodecanoyl-ACP <-> 3-Hydroxyoctodecanoyl-ACP + NADP in the cytosol. 3-Hydroxyoctodecanoyl-ACP:NADP+ oxidoreductase (EC 1.1.1.0), no gene assigned.
- 3-Hydroxyoctodecanoyl-ACP <-> H2O + trans-Octodec-2-enoyl-ACP in the cytosol. trans-Octodec-2-enoyl-ACP hydro-lyase (EC 4.2.1.0), no gene assigned.
- NADPH + H+ + trans-Octodec-2-enoyl-ACP -> Octodecanoyl-ACP + NADP in the cytosol. trans-Octodec-2-enoyl-ACP:NAD+ oxidoreductase (A-specific) (EC 1.3.1.0), no gene assigned.